A KEGG organism pathway
Organism: Mycobacteroides abscessus ATCC 19977 (Prokaryotes > Bacteria > Actinomycetota > Mycobacteroides)
The steps and any description are KEGG's general ones. This genome's genes are matched to them by orthology.

Reactions
  Obtusifoliol => 4alpha-Methyl-5alpha-ergosta-8,14,24(28)-trien-3beta-ol. Obtusifoliol + 3 [Reduced NADPH---hemoprotein reductase] + 3 Oxygen <=> 4alpha-Methyl-5alpha-ergosta-8,14,24(28)-trien-3beta-ol + Formate + 3 [Oxidized NADPH---hemoprotein reductase] + 4 H2O (R05731, EC 1.14.14.154). Catalysed by sterol 14alpha-demethylase: MAB_1214c.
  Lanosterol => 4,4-Dimethyl-5alpha-cholesta-8,14,24-trien-3beta-ol. Lanosterol + 3 [Reduced NADPH---hemoprotein reductase] + 3 Oxygen <=> 4,4-Dimethyl-5alpha-cholesta-8,14,24-trien-3beta-ol + Formate + 3 [Oxidized NADPH---hemoprotein reductase] + 4 H2O (R05640, EC 1.14.14.154). Catalysed by sterol 14alpha-demethylase: MAB_1214c.
  Lanosterol => 4,4-Dimethyl-5alpha-cholesta-8,14,24-trien-3beta-ol. Lanosterol + 6 Reduced ferredoxin + 6 H+ + 3 Oxygen <=> 4,4-Dimethyl-5alpha-cholesta-8,14,24-trien-3beta-ol + Formate + 6 Oxidized ferredoxin + 4 H2O (R12323, EC 1.14.15.36). Catalysed by sterol 14alpha-demethylase: MAB_1214c.

This pathway is Steroid biosynthesis - Mycobacteroides abscessus ATCC 19977.
KEGG pathway mab00100
Class: Metabolism > Lipid metabolism
